Vitamin B6 metabolism in Ligilactobacillus salivarius
Subsystem of Lactobacillus salivarius strain L21 (Tjmoutinho/Lactobacillus), a genome-scale metabolic model of Ligilactobacillus salivarius. It holds 7 reactions and 5 genes.
The model file names no subsystems; reactions are grouped by the subsystem or pathway that their identifiers have in BiGG, VMH, KEGG or MetaCyc, so a group may be only a fragment of its pathway.

reaction | equation | compartment | EC | gene rule | PMID
rxn01331_c: D-erythrose 4-phosphate:NAD+ oxidoreductase | H2O + NAD + D-Erythrose4-phosphate → NADH + 2 H+ + 4-Phosphoerythronate | cytosol | 1.2.1.72 | 1624__SBML_DOT3SBML_DOT__peg_._892 | -
rxn00124_c: ATP:pyridoxal 5'-phosphotransferase | ATP + Pyridoxal ⇌ ADP + Pyridoxal phosphate + H+ | cytosol | 2.7.1.35 | 1624__SBML_DOT3SBML_DOT__peg_._1361 or 1624__SBML_DOT3SBML_DOT__peg_._1216 | -
rxn03446_c: O-Phospho-4-hydroxy-L-threonine phospho-lyase (adding water) | H2O + 4-(Phosphonooxy)-threonine → Phosphate + 4-Hydroxy-L-threonine | cytosol | 4.2.3.1 | 1624__SBML_DOT3SBML_DOT__peg_._1219 | -
rxn01396_c: ATP:pyridoxine 5'-phosphotransferase | ATP + Pyridoxol ⇌ ADP + H+ + Pyridoxine phosphate | cytosol | 2.7.1.-, 2.7.1.35 | 1624__SBML_DOT3SBML_DOT__peg_._1361 or 1624__SBML_DOT3SBML_DOT__peg_._1216 | -
rxn01807_c: ATP:pyridoxal 5'-phosphotransferase | ATP + PM ⇌ ADP + H+ + Pyridoxamine phosphate | cytosol | 2.7.1.35 | 1624__SBML_DOT3SBML_DOT__peg_._1361 or 1624__SBML_DOT3SBML_DOT__peg_._1216 | -
rxn03445_c: O-Phospho-4-hydroxy-L-threonine:2-oxoglutarate aminotransferase | 2-Oxoglutarate + 4-(Phosphonooxy)-threonine ⇌ L-Glutamate + 2-Oxo-3-hydroxy-4-phosphobutanoate | cytosol | 2.6.1.52 | 1624__SBML_DOT3SBML_DOT__peg_._1505 | -
rxn05144_c: Pyridoxal 5-phosphate synthase | L-Glutamine + Glyceraldehyde3-phosphate + D-Ribulose5-phosphate → 3 H2O + Phosphate + Pyridoxal phosphate + L-Glutamate + H+ | cytosol | - | - | -